One subsystem of Path2Models BMID000000141044, a genome-scale metabolic model of Acetobacter pasteurianus (strain NBRC 3283 / LMG 1513 / CCTM 1153): 28 reactions and 62 genes.
The model assigns no subsystems; reactions are grouped by the KEGG pathway of their KEGG reaction, so a group may be only a fragment of its pathway. Arrows are two-way because the pipeline did not curate directions.

1. D-fructose-1,6-bisphosphate D-glyceraldehyde-3-phosphate-lyase (glycerone-phosphate-forming), EC 4.1.2.13
   D-fructofuranose 1,6-bisphosphate(4-) ⇌ D-glyceraldehyde 3-phosphate + glycerone phosphate  (intracellular)
   Genes: APA01_02600 or MetaCyc_GI0T_260_MONOMER
   KEGG R01068, R01070

2. D-Fructose-1,6-bisphosphate 1-phosphohydrolase, EC 3.1.3.11
   H2O + D-fructofuranose 1,6-bisphosphate(4-) ⇌ beta-D-fructofuranose 6-phosphate(2-) + phosphate  (intracellular)
   Genes: APA01_21350 or MetaCyc_GI0T_2137_MONOMER
   KEGG R00762, R04780

3. ATP:D-fructose-6-phosphate 1-phosphotransferase, EC 2.7.1.11
   H(+) + D-fructofuranose 1,6-bisphosphate(4-) + ADP ⇌ ATP + beta-D-fructofuranose 6-phosphate(2-)  (intracellular)
   Genes: APA01_21350
   KEGG R00756, R04779

4. 3-Phosphoserine:2-oxoglutarate aminotransferase, EC 2.6.1.52
   2-oxoglutarate + O-phospho-L-serine ⇌ 3-phospho-hydroxypyruvate + L-glutamate  (intracellular)
   Genes: APA01_00230 or MetaCyc_GI0T_23_MONOMER
   KEGG R04173

5. 3-Phospho-D-glycerate:NAD+ 2-oxidoreductase, EC 1.1.1.95
   H(+) + NADH(2-) + 3-phospho-hydroxypyruvate ⇌ 3-phospho-D-glycerate + NAD(+)  (intracellular)
   Genes: APA01_11910 or MetaCyc_GI0T_1193_MONOMER
   KEGG R01513

6. 2-Phospho-D-glycerate 2,3-phosphomutase, EC 5.4.2.1, 5.4.2.4
   3-phospho-D-glycerate ⇌ 2-phospho-D-glycerate  (intracellular)
   Genes: APA01_04130 or APA01_09840 or MetaCyc_GI0T_413_MONOMER or MetaCyc_GI0T_800_MONOMER or MetaCyc_GI0T_986_MONOMER or MetaCyc_GI0T_2254_MONOMER or MetaCyc_GI0T_2354_MONOMER or MetaCyc_GI0T_2593_MONOMER
   KEGG R01518

7. 2-phospho-D-glycerate hydro-lyase (phosphoenolpyruvate-forming), EC 4.2.1.11
   H2O + phosphoenolpyruvate ⇌ 2-phospho-D-glycerate  (intracellular)
   Genes: APA01_10980 or MetaCyc_GI0T_1100_MONOMER
   KEGG R00658

8. D-Glycerate:NAD+ 2-oxidoreductase, EC 1.1.1.26, 1.1.1.29, 1.1.1.79, 1.1.1.81
   H(+) + NADH(2-) + 3-hydroxypyruvate ⇌ D-glycerate + NAD(+)  (intracellular)
   Genes: APA01_00840 or APA01_05700 or MetaCyc_GI0T_84_MONOMER or MetaCyc_GI0T_570_MONOMER
   KEGG R01388

9. Formate:NAD+ oxidoreductase, EC 1.2.1.2
   formate + NAD(+) ⇌ NADH(2-) + CO(2)  (intracellular)
   Genes: APA01_14840 or APA01_14850 or APA01_14860 or MetaCyc_GI0T_1486_MONOMER or MetaCyc_GI0T_1487_MONOMER or MetaCyc_GI0T_1488_MONOMER
   KEGG R00519

10. phosphate:oxaloacetate carboxy-lyase (adding phosphate;phosphoenolpyruvate-forming), EC 4.1.1.31
   H(+) + oxaloacetate + phosphate ⇌ CO(2) + H2O + phosphoenolpyruvate  (intracellular)
   Genes: APA01_16650
   KEGG R00345

11. pyruvate:ferredoxin 2-oxidoreductase (CoA-acetylating), EC 1.2.7.-, 1.2.7.1
   H(+) + CO(2) + reduced ferredoxin + acetyl-CoA(4-) ⇌ CoA + oxidized ferredoxin + pyruvate  (intracellular)
   Genes: APA01_05940 or APA01_05950 or APA01_05960 or APA01_07680 or APA01_12150 or APA01_12160 or APA01_12170 or APA01_12180 or APA01_14730 or MetaCyc_GI0T_1475_MONOMER
   KEGG R01196

12. ATP:pyruvate,water phosphotransferase, EC 2.7.9.2
   H2O + pyruvate + ATP ⇌ 2 H(+) + AMP + phosphoenolpyruvate + phosphate  (intracellular)
   Genes: APA01_06160 or MetaCyc_GI0T_1912_MONOMER
   KEGG R00199

13. formate:NADP+ oxidoreductase, EC 1.2.1.2, 1.2.1.43
   formate + NADP(+) ⇌ CO(2) + NADPH  (intracellular)
   Genes: APA01_14840 or APA01_14850 or APA01_14860 or MetaCyc_GI0T_1486_MONOMER or MetaCyc_GI0T_1487_MONOMER or MetaCyc_GI0T_1488_MONOMER
   KEGG R00134

14. S-(hydroxymethyl)glutathione dehydrogenase, EC 1.-.-.-, 1.1.1.284
   H(+) + NADH(2-) + S-formylglutathionate(1-) ⇌ S-(hydroxymethyl)glutathione(1-) + NAD(+)  (intracellular)
   Genes: APA01_12700
   KEGG R06983

15. S-(hydroxymethyl)glutathione synthase, EC 4.4.1.22
   formaldehyde + glutathione ⇌ S-(hydroxymethyl)glutathione(1-)  (intracellular)
   KEGG R06982

16. methanol:NAD+ oxidoreductase, EC 1.1.1.244
   H(+) + NADH(2-) + formaldehyde ⇌ methanol + NAD(+)  (intracellular)
   Genes: APA01_13180
   KEGG R00605

17. Methanol:oxygen oxidereductase, EC 1.1.3.13
   hydrogen peroxide + formaldehyde ⇌ methanol + dioxygen  (intracellular)
   Genes: APA01_13180
   KEGG R00608

18. methanol:ferricytochrome-c oxidoreductase, EC 1.1.2.7
   2 H(+) + 2 ferrocytochrome c + formaldehyde ⇌ methanol + 2 ferricytochrome c  (intracellular)
   Genes: APA01_13180
   KEGG R01146

19. (S)-malate:NAD+ oxidoreductase, EC 1.1.1.299, 1.1.1.37, 1.1.1.38
   H(+) + NADH(2-) + oxaloacetate ⇌ NAD(+) + (S)-malate  (intracellular)
   KEGG R00342

20. O-phospho-L-serine phosphohydrolase, EC 3.1.3.2, 3.1.3.26, 3.1.3.3, 3.1.3.8
   H2O + O-phospho-L-serine ⇌ L-serine + phosphate  (intracellular)
   Genes: APA01_19290 or MetaCyc_GI0T_1931_MONOMER
   KEGG R00582

21. 5,10-Methylenetetrahydrofolate:glycine hydroxymethyltransferase, EC 2.1.2.1
   (6R)-5,10-methylenetetrahydrofolate + H2O + glycine ⇌ L-serine + (6S)-5,6,7,8-tetrahydrofolate  (intracellular)
   Genes: APA01_19360 or APA01_24240 or MetaCyc_GI0T_370_MONOMER or MetaCyc_GI0T_1938_MONOMER
   KEGG R00945

22. 5,10-methylenetetrahydromethanopterin:glycine hydroxymethyltransferase, EC 2.1.2.-, 2.1.2.1
   H2O + glycine + 5,10-methylenetetrahydromethanopterin(3-) ⇌ L-serine + 5,6,7,8-tetrahydromethanopterin(3-)  (intracellular)
   Genes: APA01_19360
   KEGG R09099

23. L-Serine:glyoxylate aminotransferase, EC 2.6.1.45
   L-serine + glyoxylate ⇌ glycine + 3-hydroxypyruvate  (intracellular)
   Genes: APA01_19360
   KEGG R00588

24. acetyl-CoA:phosphate acetyltransferase, EC 2.3.1.8
   CoA + acetyl phosphate(2-) ⇌ acetyl-CoA(4-) + phosphate  (intracellular)
   Genes: APA01_14710 or MetaCyc_GI0T_1473_MONOMER
   KEGG R00230

25. Acetate:CoA ligase (AMP-forming), EC 6.2.1.1
   diphosphate(3-) + AMP + acetyl-CoA(4-) ⇌ CoA + acetate + ATP  (intracellular)
   Genes: APA01_03620 or APA01_07080 or MetaCyc_GI0T_2859_MONOMER or MetaCyc_GI0T_362_MONOMER or MetaCyc_GI0T_708_MONOMER
   KEGG R00235

26. ATP:acetate phosphotransferase, EC 2.7.2.1, 2.7.2.15
   acetyl phosphate(2-) + ADP ⇌ acetate + ATP  (intracellular)
   Genes: APA01_14700 or MetaCyc_GI0T_1472_MONOMER
   KEGG R00315

27. S-Formylglutathione hydrolase, EC 3.1.2.12
   H2O + S-formylglutathionate(1-) ⇌ H(+) + formate + glutathione  (intracellular)
   Genes: APA01_10150 or MetaCyc_GI0T_1017_MONOMER
   KEGG R00527

28. methylamine:amicyanin oxidoreductase (deaminating), EC 1.4.9.1
   NH4(+) + a reduced amicyanin + formaldehyde ⇌ Amicyanin + H2O + methylammonium  (intracellular)
   Genes: APA01_04540 or APA01_04570
   KEGG R00606

Subsystem: Methane metabolism